# Cardiolipin Biosynthesis CL(a-15:0/i-15:0/i-19:0/25:0) (PW535841)

Organism: Mus musculus
Category: Metabolic
Propagated by homology from PW412138

## Summary
Cardiolipin (CL) is an important component of the inner mitochondrial membrane where it constitutes about 20% of the total lipid composition. It is essential for the optimal function of numerous enzymes that are involved in mitochondrial energy metabolism (Wikipedia). Cardiolipin biosynthesis occurs mainly in the mitochondria, but there also exists an alternative synthesis route for CDP-diacylglycerol that takes place in the endoplasmic reticulum. This second route may supplement this pathway. All membrane-localized enzymes are coloured dark green in the image. First, dihydroxyacetone phosphate (or glycerone phosphate) from glycolysis is used by the cytosolic enzyme glycerol-3-phosphate dehydrogenase [NAD(+)] to synthesize sn-glycerol 3-phosphate. Second, the mitochondrial outer membrane enzyme glycerol-3-phosphate acyltransferase esterifies an acyl-group to the sn-1 position of sn-glycerol 3-phosphate to form 1-acyl-sn-glycerol 3-phosphate (lysophosphatidic acid or LPA). Third, the enzyme 1-acyl-sn-glycerol-3-phosphate acyltransferase converts LPA into phosphatidic acid (PA or 1,2-diacyl-sn-glycerol 3-phosphate) by esterifying an acyl-group to the sn-2 position of the glycerol backbone. PA is then transferred to the inner mitochondrial membrane to continue cardiolipin synthesis. Fourth, magnesium-dependent phosphatidate cytidylyltransferase catalyzes the conversion of PA into CDP-diacylglycerol. Fifth, CDP-diacylglycerol--glycerol-3-phosphate 3-phosphatidyltransferase synthesizes phosphatidylglycerophosphate (PGP). Sixth, phosphatidylglycerophosphatase and protein-tyrosine phosphatase dephosphorylates PGP to form phosphatidylglycerol (PG). Last, cardiolipin synthase catalyzes the synthesis of cardiolipin by transferring a phosphatidyl group from a second CDP-diacylglycerol to PG. It requires a divalent metal cation cofactor.

## Reactions among these elements
1. Dihydroxyacetone phosphate + NADH => Glycerol 3-phosphate + NAD; enzyme: Glycerol-3-phosphate dehydrogenase [NAD(+)], cytoplasmic (Gpd1)

## Proteins
Glycerol-3-phosphate dehydrogenase [NAD(+)], cytoplasmic (Gpd1, P13707); Glycerol-3-phosphate dehydrogenase [NAD(+)], cytoplasmic (Gpd1, Q5DTS5); 1-Acyl-sn-glycerol-3-phosphate acyltransferase epsilon (Agpat5, Q9D1E8); 1-acyl-sn-glycerol-3-phosphate acyltransferase epsilon (Agpat5, Q8CGN6); Phosphatidate cytidylyltransferase 2 (Cds2, Q99L43); Phosphatidate cytidylyltransferase 2 (Cds2, Q6NSU1); CDP-diacylglycerol--glycerol-3-phosphate 3-phosphatidyltransferase, mitochondrial (Pgs1, Q8BHF7); CDP-diacylglycerol--glycerol-3-phosphate 3-phosphatidyltransferase, mitochondrial (Pgs1, Q8R4R7); Phosphatidylglycerophosphatase and protein-tyrosine phosphatase 1 (Ptpmt1, Q66GT5); Phosphatidylglycerophosphatase and protein-tyrosine phosphatase 1 (Ptpmt1, Q9D622); Glycerol-3-phosphate acyltransferase; Cardiolipin synthase

## Genes in the diagram
Gpam, Crls1

## Metabolites
Anteisopentadecanoyl-CoA; CDP-DG(a-15:0/i-15:0); Coenzyme A; Cytidine monophosphate; Cytidine triphosphate; Dihydroxyacetone phosphate; Glycerol 3-phosphate; Hydrogen Ion; Isopentadecanoyl-CoA; NAD; NADH; PG(16:0/16:0); Phosphate; Pyrophosphate; Water